One subsystem of SRR9220161.asm1 (Gibbons-Lab/2021_microbiome_course_data), a genome-scale metabolic model of an organism or community that the file does not name: 11 reactions and 10 genes.
The model file names no subsystems; reactions are grouped by the subsystem or pathway that their identifiers have in BiGG, VMH, KEGG or MetaCyc, so a group may be only a fragment of its pathway.

1. Carboxymycobactin transport via ton system  extracellular
   Iron(III) chelated carboxymycobactin T (R=8 carbon, final carbon is carboxyl group) [extracellular space] + H+ [periplasm] => Iron(III) chelated carboxymycobactin T (R=8 carbon, final carbon is carboxyl group) [periplasm] + H+ [cytosol]
   Genes: k141_114_18 and k141_114_19 and k141_35_17

2. Carboxymycobactin transport via ABC system  periplasm
   ATP [cytosol] + Iron(III) chelated carboxymycobactin T (R=8 carbon, final carbon is carboxyl group) [periplasm] + H2O [cytosol] => ADP [cytosol] + Iron(III) chelated carboxymycobactin T (R=8 carbon, final carbon is carboxyl group) [cytosol] + H+ [cytosol] + Phosphate [cytosol]
   Genes: k141_35_18 or (k141_33_33 and k141_33_34)

3. Carboxymycobactin secretion  to periplasm
   Carboxymycobactin T (R=8 carbon, final carbon is carboxyl group) [cytosol] + H+ [periplasm] => Carboxymycobactin T (R=8 carbon, final carbon is carboxyl group) [periplasm] + H+ [cytosol]

4. Carboxymycobactin secretion  to extracellular
   Carboxymycobactin T (R=8 carbon, final carbon is carboxyl group) [periplasm] + H+ [periplasm] => Carboxymycobactin T (R=8 carbon, final carbon is carboxyl group) [extracellular space] + H+ [cytosol]

5. Iron transport from ferric dicitrate via ABC system  periplasm
   ATP [cytosol] + Fe(III)dicitrate [periplasm] + H2O [cytosol] => ADP [cytosol] + Fe(III)dicitrate [cytosol] + H+ [cytosol] + Phosphate [cytosol]
   Genes: k141_35_18 or (k141_33_33 and k141_33_34)

6. Ferric dicitrate chelation
   2 Citrate + Iron (Fe3+) <=> Fe(III)dicitrate  (cytosol)
   Genes: none (spontaneous)

7. Ferric dicitrate reductase  fmn
   2 Fe(III)dicitrate + Reduced FMN => 4 Citrate + 2 Fe2+ + FMN C17H19N4O9P + 2 H+  (cytosol)
   Genes: k141_13_26

8. Ferrypioverdine  Pputida specific  Ton dependent transport
   Ferrypyoverdine P putida KT2440 specific [extracellular space] + H+ [periplasm] => Ferrypyoverdine P putida KT2440 specific [periplasm] + H+ [cytosol]
   Genes: k141_114_18 and k141_114_19 and k141_196_43

9. Ferrypyoverdine  dissociation reduction  Pputida specific
   2 Ferrypyoverdine P putida KT2440 specific + Reduced pyrroloquinoline-quinone <=> 2 Fe2+ + 2 H+ + Pyrroloquinoline-quinone + 2 Pyoverdine P putida specific  (periplasm)

10. Pyoverdine export system
   ATP [cytosol] + H2O [cytosol] + Pyoverdine P putida specific [periplasm] => ADP [cytosol] + H+ [cytosol] + Phosphate [cytosol] + Pyoverdine P putida specific [extracellular space]
   Genes: k141_168_22 and k141_98_37

11. Ferripyoverdine complex formation  P putida KT2440 specific
   Iron (Fe3+) + Pyoverdine P putida specific <=> Ferrypyoverdine P putida KT2440 specific  (extracellular space)
   Genes: none (spontaneous)

Genes: k141_35_18, k141_33_33, k141_33_34, k141_114_18, k141_114_19, k141_35_17, k141_13_26, k141_196_43, k141_168_22, k141_98_37

Subsystem: Iron uptake and metabolism